One subsystem of AGORA2 Bacillus cereus VD200, a genome-scale metabolic model of Bacillus cereus VD200, version 2.01: 18 reactions and 21 genes.

1. 1-deoxy-D-xylulose 5-phosphate synthase, EC 4.1.3.37
   Glyceraldehyde 3-phosphate + H+ + Pyruvate -> CO2 + 1-deoxy-D-xylulose 5-phosphate  (cytosol)
   Genes: 1053244.3.4173.peg

2. 1-deoxy-D-xylulose reductoisomerase, reversible, EC 1.1.1.267
   1-deoxy-D-xylulose 5-phosphate + H+ + NADPH <-> 2-C-methyl-D-erythritol 4-phosphate + NADP+  (cytosol)
   Genes: (IKG_RS16425 or IKG_RS18750) or (WP_000241787.1 or WP_000790373.1)

3. 2-C-methyl-D-erythritol 4-phosphate cytidylyltransferase, EC 2.7.7.60
   2-C-methyl-D-erythritol 4-phosphate + CTP + H+ -> 4-(cytidine 5-diphospho)-2-C-methyl-D-erythritol + Diphosphate  (cytosol)
   Genes: IKG_RS00045 or WP_000288284.1

4. 4-(cytidine 5-diphospho)-2-C-methyl-D-erythritol kinase, EC 2.7.1.148
   4-(cytidine 5-diphospho)-2-C-methyl-D-erythritol + ATP -> 2-phospho-4-(cytidine 5-diphospho)-2-C-methyl-D-erythritol + ADP + H+  (cytosol)
   Genes: IKG_RS27800

5. 2-C-methyl-D-erythritol 2,4-cyclodiphosphate synthase, EC 4.6.1.12
   2-phospho-4-(cytidine 5-diphospho)-2-C-methyl-D-erythritol -> 2-C-methyl-D-erythritol 2,4-cyclodiphosphate + CMP  (cytosol)
   Genes: WP_000488386.1 or IKG_RS00050

6. 2C-methyl-D-erythritol 2,4 cyclodiphosphate dehydratase, EC 1.17.7.1
   2-C-methyl-D-erythritol 2,4-cyclodiphosphate + NADH -> 1-hydroxy-2-methyl-2-(E)-butenyl 4-diphosphate + H2O + NAD+  (cytosol)
   Genes: IKG_RS21575

7. 1-hydroxy-2-methyl-2-(E)-butenyl 4-diphosphate reductase (dmpp), EC 1.17.1.2
   1-hydroxy-2-methyl-2-(E)-butenyl 4-diphosphate + H+ + NADH -> Dimethylallyl diphosphate + H2O + NAD+  (cytosol)
   Genes: IKG_RS21620 or WP_000706662.1

8. 4-hydroxy-3-methylbut-2-enyl diphosphate reductase (NADP), reversible, EC 1.17.1.2
   1-hydroxy-2-methyl-2-(E)-butenyl 4-diphosphate + H+ + NADPH <-> Dimethylallyl diphosphate + H2O + NADP+  (cytosol)
   Genes: IKG_RS21620 or WP_000706662.1

9. dimethylallyl-diphosphate:leachianone-G 2-dimethylallyltransferase
   Dimethylallyl diphosphate + Leachianone G <-> Diphosphate + Sophoraflavanone G  (cytosol)
   Genes: IKG_RS18200

10. dimethylallyl-diphosphate:naringenin 8-dimethylallyltransferase
   Dimethylallyl diphosphate + Naringenin <-> Flavaprenin + Diphosphate  (cytosol)
   Genes: IKG_RS24515 or IKG_RS15295 or WP_000526090.1

11. 1-hydroxy-2-methyl-2-(E)-butenyl 4-diphosphate reductase (ipdp), EC 1.17.1.2
   1-hydroxy-2-methyl-2-(E)-butenyl 4-diphosphate + H+ + NADH -> H2O + Isopentenyl diphosphate + NAD+  (cytosol)
   Genes: WP_000706662.1 or IKG_RS21620

12. geranylgeranyltranstransferase, EC 2.5.1.81
   2-trans,6-trans,10-trans-geranylgeranyl diphosphate(3-) + Isopentenyl diphosphate -> all-trans-Pentaprenyl diphosphate + Diphosphate  (cytosol)
   Genes: (IKG_RS07295 or WP_000776077.1) or IKG_RS07285

13. trans-pentaprenyltranstransferase, EC 2.5.1.90
   Isopentenyl diphosphate + all-trans-Pentaprenyl diphosphate -> all-trans-Hexaprenyl diphosphate + Diphosphate  (cytosol)
   Genes: (IKG_RS07295 or WP_000776077.1) or IKG_RS07285

14. trans-hexaprenyltranstransferase, EC 2.5.1.30
   all-trans-Hexaprenyl diphosphate + Isopentenyl diphosphate -> all-trans-Heptaprenyl diphosphate + Diphosphate  (cytosol)
   Genes: (IKG_RS07295 or WP_000776077.1) and IKG_RS07285

15. all-trans-Heptaprenyltransferase, EC 2.5.1.90
   all-trans-Heptaprenyl diphosphate + Isopentenyl diphosphate -> all-trans-Octaprenyl diphosphate + Diphosphate  (cytosol)

16. prenyl transferase, EC 2.5.1.30
   Farnesyl diphosphate + 4 Isopentenyl diphosphate -> all-trans-Heptaprenyl diphosphate + 4 Diphosphate  (cytosol)

17. isopentenyl-diphosphateNAD(P)+ oxidoreductase, EC 1.17.1.2
   1-hydroxy-2-methyl-2-(E)-butenyl 4-diphosphate + H+ + NADPH -> H2O + Isopentenyl diphosphate + NADP+  (cytosol)
   Genes: IKG_RS21620 or WP_000706662.1

18. S-prenyl-L-cysteine:oxygen oxidoreductase
   H2O + O2 + Prenyl-L-cysteine -> L-cysteine + Hydrogen peroxide + Prenal  (cytosol)
   Genes: WP_001291883.1

Subsystem: Terpenoid backbone biosynthesis